1196190.3 (emmamglass/PATHGENN): Valine, leucine and isoleucine biosynthesis
Organism: Listeria monocytogenes serotype 1/2a str. 10-1047
17 reactions and 11 genes.
The model file names no subsystems; reactions are grouped by the subsystem or pathway that their identifiers have in BiGG, VMH, KEGG or MetaCyc, so a group may be only a fragment of its pathway.
The model names genes by KEGG entries, such as lmn:LM5578_2185. These are probably homologs, not this organism's own genes.

- 2 Pyruvate + H+ → CO2 + (2S)-2-hydroxy-2-methyl-3-oxobutanoate in the cytosol. (S)-2-acetolactate pyruvate-lyase (carboxylating) (EC 2.2.1.6, 4.1.3.18), encoded by lmn:LM5578_2185 or lmn:LM5578_2208 or lmo:lmo1985.
- NADPH + H+ + (2S)-2-hydroxy-2-methyl-3-oxobutanoate ⇌ NADP + (2R)-2,3-dihydroxy-3-methylbutanoate in the cytosol. (R)-2,3-Dihydroxy-3-methylbutanoate:NADP+ oxidoreductase (isomerizing) (EC 1.1.1.86), encoded by lmn:LM5578_2188.
- (2R)-2,3-dihydroxy-3-methylbutanoate → 3-Methyl-2-oxobutanoate + H2O in the cytosol. (R)-2,3-Dihydroxy-3-methylbutanoate hydro-lyase (EC 4.2.1.9), encoded by lmn:LM5578_2184.
- H2O + Acetyl-CoA + 3-Methyl-2-oxobutanoate → CoA + H+ + 2-Isopropylmalate in the cytosol. 2-Isopropylmalate Synthase (EC 2.3.3.13, 4.1.3.12), encoded by lmo:lmo1987 or cdy:F3K33_10860.
- 2-Isopropylmalate ⇌ 2-Isopropylmaleate + H2O in the cytosol. Isopropylmalate Isomerase (EC 4.2.1.33), encoded by lmn:LM5578_2191 or lmo:lmo1990.
- 3-Isopropylmalate ⇌ H2O + 2-Isopropylmaleate in the cytosol. Isopropylmalate Isomerase (EC 4.2.1.33), encoded by lmn:LM5578_2191 or lmo:lmo1990.
- Pyruvate + L-Valine ⇌ L-Alanine + 3-Methyl-2-oxobutanoate in the cytosol. Valine--Pyruvate Aminotransferase (EC 2.6.1.66), encoded by lrn:CMV25_06685.
- (2S)-2-hydroxy-2-methyl-3-oxobutanoate ⇌ 2-Oxo-3-hydroxyisovalerate in the cytosol. (S)-2-Acetolactate methylmutase (EC 1.1.1.86, 5.4.99.3), encoded by lmn:LM5578_2188.
- NADP + 2,3-Dihydroxy-isovalerate ⇌ NADPH + H+ + 2-Oxo-3-hydroxyisovalerate in the cytosol. (R)-2,3-Dihydroxy-3-methylbutanoate:NADP+ oxidoreductase (EC 1.1.1.86), encoded by lmn:LM5578_2188.
- 2,3-Dihydroxy-3-methylvalerate → 3MOP + H2O in the cytosol. Dihydroxy-Acid Dehydratase (EC 4.2.1.9), encoded by lmn:LM5578_2184.
- D-Citramalate ⇌ H2O + Citraconate in the cytosol. (R)-2-Methylmalate Hydro-Lyase (EC 4.2.1.35), encoded by lmn:LM5578_2191 or lmo:lmo1990.
- Citraconate + H2O ⇌ D-erythro-3-Methylmalate in the cytosol. 2-methylmaleate hydratase, encoded by lmn:LM5578_2191 or lmo:lmo1990.
- NAD + D-erythro-3-Methylmalate → NADH + CO2 + 2-Oxobutyrate in the cytosol. (2R,3S)-3-methylmalate:NAD+ oxidoreductase (EC 1.1.1.85), encoded by lmo:lmo1988.
- Pyruvate + H+ + 2-Oxobutyrate ⇌ CO2 + 2-Aceto-2-hydroxybutanoate in the cytosol. Acetolactate Synthase (EC 2.2.1.6), encoded by lmn:LM5578_2185 or lmn:LM5578_2208 or lmo:lmo1985.
- 2-Aceto-2-hydroxybutanoate ⇌ (R)-3-Hydroxy-3-methyl-2-oxopentanoate in the cytosol. (S)-2-Aceto-2-hydroxybutanoate:NADP+ oxidoreductase (isomerizing) (EC 1.1.1.86, 5.4.99.3), encoded by lmn:LM5578_2188.
- NADP + 2,3-Dihydroxy-3-methylvalerate ⇌ NADPH + H+ + (R)-3-Hydroxy-3-methyl-2-oxopentanoate in the cytosol. (R)-2,3-Dihydroxy-3-methylpentanoate:NADP+ oxidoreductase (EC 1.1.1.86), encoded by lmn:LM5578_2188.
- NAD + 3-Isopropylmalate ⇌ 2-isopropyl-3-oxosuccinate + NADH + H+ in the cytosol. (2R,3S)-3-isopropylmalate:NAD+ oxidoreductase (EC 1.1.1.85), encoded by lmo:lmo1988.